Path2Models BMID000000141745: genome-scale metabolic model of Microcystis aeruginosa (strain NIES-843)
Generated automatically from KEGG and MetaCyc with the SuBliMinaL Toolbox for the Path2Models project (PMID 24180668). The file also holds 1815 placeholder transport steps without genes, one for each metabolite, which are not listed.

The model has 1807 reactions, 3567 metabolites and 1987 genes. Metabolites by compartment: intracellular 1767, extracellular 1767, biomass 33.
The model assigns no subsystems; reactions are grouped by the KEGG pathway of their KEGG reaction, so a group may be only a fragment of its pathway. Arrows are two-way because the pipeline did not curate directions.

Subsystems (reactions, genes):
- Reactions with no subsystem: 731, 1078
- Purine metabolism: 79, 106
- Porphyrin and chlorophyll metabolism: 67, 83
- Arginine and proline metabolism: 56, 74
- Pyrimidine metabolism: 52, 70
- Fatty acid biosynthesis: 44, 15
- Glycolysis / Gluconeogenesis: 42, 73
- Pyruvate metabolism: 40, 60
- Cysteine and methionine metabolism: 38, 70
- Amino sugar and nucleotide sugar metabolism: 37, 58
- Glycine, serine and threonine metabolism: 32, 43
- Alanine, aspartate and glutamate metabolism: 32, 56
- Ubiquinone and other terpenoid-quinone biosynthesis: 31, 32
- Phenylalanine, tyrosine and tryptophan biosynthesis: 31, 41
- Methane metabolism: 30, 61
- Aminoacyl-tRNA biosynthesis: 27, 55
- Carotenoid biosynthesis: 27, 16
- Citrate cycle (TCA cycle): 25, 27
- Glyoxylate and dicarboxylate metabolism: 25, 42
- Pentose phosphate pathway: 24, 44
- Valine, leucine and isoleucine biosynthesis: 24, 21
- Carbon fixation in photosynthetic organisms: 23, 49
- Starch and sucrose metabolism: 22, 26
- Carbon fixation pathways in prokaryotes: 22, 44
- Folate biosynthesis: 22, 23
- One carbon pool by folate: 21, 20
- Terpenoid backbone biosynthesis: 20, 26
- Pantothenate and CoA biosynthesis: 20, 29
- Nicotinate and nicotinamide metabolism: 20, 21
- Nitrogen metabolism: 19, 32
- Glutathione metabolism: 17, 20
- Biotin metabolism: 16, 13
- Tyrosine metabolism: 15, 10
- Vitamin B6 metabolism: 15, 7
- Butanoate metabolism: 14, 23
- Sulfur metabolism: 14, 30
- Glycerolipid metabolism: 14, 15
- Lysine biosynthesis: 14, 21
- Fructose and mannose metabolism: 13, 30
- Valine, leucine and isoleucine degradation: 13, 11
- Peptidoglycan biosynthesis: 13, 18
- Histidine metabolism: 13, 23
- Galactose metabolism: 12, 12
- Lipopolysaccharide biosynthesis: 12, 12
- Glycerophospholipid metabolism: 12, 19
- Riboflavin metabolism: 12, 15
- Propanoate metabolism: 11, 14
- Tryptophan metabolism: 11, 7
- Selenocompound metabolism: 11, 9
- Thiamine metabolism: 11, 14
- Cyanoamino acid metabolism: 10, 10
- Steroid degradation: 10, 2
- Phenylalanine metabolism: 9, 12
- Biosynthesis of unsaturated fatty acids: 8, 8
- Streptomycin biosynthesis: 8, 22
- Taurine and hypotaurine metabolism: 7, 12
- D-Glutamine and D-glutamate metabolism: 7, 19
- Chlorocyclohexane and chlorobenzene degradation: 7, 3
- Benzoate degradation: 6, 6
- Chloroalkane and chloroalkene degradation: 6, 4
- Lipoic acid metabolism: 6, 4
- Inositol phosphate metabolism: 5, 6
- Fatty acid degradation: 5, 9
- Lysine degradation: 5, 4
- C5-Branched dibasic acid metabolism: 5, 11
- beta-Alanine metabolism: 5, 8
- Pentose and glucuronate interconversions: 4, 6
- Glucosinolate biosynthesis: 4, 3
- Tropane, piperidine and pyridine alkaloid biosynthesis: 4, 6
- Xylene degradation: 4, 3
- Polyketide sugar unit biosynthesis: 4, 15
- Sesquiterpenoid and triterpenoid biosynthesis: 4, 4
- Ascorbate and aldarate metabolism: 3, 3
- Isoquinoline alkaloid biosynthesis: 3, 3
- Butirosin and neomycin biosynthesis: 3, 6
- Steroid hormone biosynthesis: 3, 1
- Fatty acid elongation: 2, 2
- Penicillin and cephalosporin biosynthesis: 2, 2
- Styrene degradation: 2, 3
- Dioxin degradation: 2, 2
- Fluorobenzoate degradation: 2, 1
- D-Alanine metabolism: 2, 4
- Toluene degradation: 2, 1
- Naphthalene degradation: 2, 2
- Steroid biosynthesis: 2, 2
- Arachidonic acid metabolism: 2, 2
- Retinol metabolism: 2, 1
- Phenylpropanoid biosynthesis: 2, 1
- Synthesis and degradation of ketone bodies: 1, 1
- Biosynthesis of siderophore group nonribosomal peptides: 1, 2
- Atrazine degradation: 1, 6
- Novobiocin biosynthesis: 1, 2
- Benzoxazinoid biosynthesis: 1, 3
- Biosynthesis of vancomycin group antibiotics: 1, 6
- Tetracycline biosynthesis: 1, 4
- Aflatoxin biosynthesis: 1, 4
- Biosynthesis of type II polyketide products: 1, 2
- Linoleic acid metabolism: 1, 1
- Zeatin biosynthesis: 1, 1
- N-Glycan biosynthesis: 1, 3
- Phosphonate and phosphinate metabolism: 1, 1
- Biosynthesis of ansamycins: 1, 3
- Limonene and pinene degradation: 1, 1
- Aminobenzoate degradation: 1, 1
- Primary bile acid biosynthesis: 1, 0
- Puromycin biosynthesis: 1, 1
- D-Arginine and D-ornithine metabolism: 1, 0
- Brassinosteroid biosynthesis: 1, 1

Biomass reaction BIOMASS_REACTION: glycine + L-tyrosine zwitterion + L-aspartate(1-) + L-lysinium(1+) + L-threonine zwitterion + L-isoleucine zwitterion + L-leucine zwitterion + L-valine zwitterion + L-argininium(1+) + L-asparagine zwitterion + glutamate(1-) + L-glutamine zwitterion + L-proline + L-histidine zwitterion + L-alanine zwitterion + L-serine + L-cysteine zwitterion + L-methionine zwitterion + L-phenylalanine + L-tryptophan zwitterion + AMP + GMP(3-) + CMP + UMP(2-) + dAMP + dGMP(2-) + dCMP(2-) + dTMP + glycogen + ATP => ADP + phosphate + biomass